Organism: Homo sapiens
Category: Metabolic

Reactions and transport
1. NADH + Dihydroxyacetone phosphate + Hydrogen Ion => NAD + Glycerol 3-phosphate; enzyme: Glycerol-3-phosphate dehydrogenase [NAD(+)], cytoplasmic (GPD1)
2. Osbondoyl-CoA + Glycerol 3-phosphate => Coenzyme A + LPA(22:5(4Z,7Z,10Z,13Z,16Z)/0:0); enzyme: Glycerol-3-phosphate acyltransferase 1, mitochondrial (GPAM)
3. LPA(22:5(4Z,7Z,10Z,13Z,16Z)/0:0) + Eicosatetraenoyl-CoA => Coenzyme A + PA(22:5(4Z,7Z,10Z,13Z,16Z)/20:4(8Z,11Z,14Z,17Z)); enzyme: 1-acyl-sn-glycerol-3-phosphate acyltransferase alpha (AGPAT1)
4. Water + PA(22:5(4Z,7Z,10Z,13Z,16Z)/20:4(8Z,11Z,14Z,17Z)) => DG(22:5(4Z,7Z,10Z,13Z,16Z)/20:4(8Z,11Z,14Z,17Z)/0:0) + Phosphate; enzyme: Phosphatidate phosphatase LPIN1 (LPIN1)
5. DG(22:5(4Z,7Z,10Z,13Z,16Z)/20:4(8Z,11Z,14Z,17Z)/0:0) + Eicosapentaenoyl-CoA => Coenzyme A + TG(22:5(4Z,7Z,10Z,13Z,16Z)/20:4(8Z,11Z,14Z,17Z)/20:5(5Z,8Z,11Z,14Z,17Z)); enzyme: Diacylglycerol O-acyltransferase 1 (DGAT1)

Linked pathways
Glycolysis via Dihydroxyacetone phosphate

Proteins
Glycerol-3-phosphate acyltransferase 1, mitochondrial (GPAM, Q9HCL2); Glycerol-3-phosphate dehydrogenase [NAD(+)], cytoplasmic (GPD1, P21695); 1-acyl-sn-glycerol-3-phosphate acyltransferase alpha (AGPAT1, Q99943); Diacylglycerol O-acyltransferase 1 (DGAT1, O75907); Phosphatidate phosphatase LPIN1 (LPIN1, Q14693)

Metabolites
Coenzyme A; DG(22:5(4Z,7Z,10Z,13Z,16Z)/20:4(8Z,11Z,14Z,17Z)/0:0); Dihydroxyacetone phosphate; Eicosapentaenoyl-CoA; Eicosatetraenoyl-CoA; Glycerol 3-phosphate; Hydrogen Ion; LPA(22:5(4Z,7Z,10Z,13Z,16Z)/0:0); NAD; NADH; Osbondoyl-CoA; PA(22:5(4Z,7Z,10Z,13Z,16Z)/20:4(8Z,11Z,14Z,17Z)); Phosphate; TG(22:5(4Z,7Z,10Z,13Z,16Z)/20:4(8Z,11Z,14Z,17Z)/20:5(5Z,8Z,11Z,14Z,17Z)); Water

Description
A triglyceride (TG, triacylglycerol, TAG, or triacylglyceride) is an ester derived from glycerol and three fatty acids. Triglycerides are the main constituents of body fat in humans and other animals, as well as vegetable fat. They are also present in the blood to enable the bidirectional transference of adipose fat and blood glucose from the liver, and are a major component of human skin oils. (Wikipedia) De novo biosynthesis of triglycerides is also known as the phosphatidic acid pathway, and it is mainly associated with the liver and adipose tissue. All membrane-localized enzymes are coloured dark green in the image. First, dihydroxyacetone phosphate (or glycerone phosphate) from glycolysis is used by the cytosolic enzyme glycerol-3-phosphate dehydrogenase [NAD(+)] to synthesize sn-glycerol 3-phosphate. Second, the mitochondrial outer membrane enzyme glycerol-3-phosphate acyltransferase esterifies an acyl-group to the sn-1 position of sn-glycerol 3-phosphate to form 1-acyl-sn-glycerol 3-phosphate (lysophosphatidic acid or LPA). The next three steps are localized to the endoplasmic reticulum membrane. The enzyme 1-acyl-sn-glycerol-3-phosphate acyltransferase converts LPA into phosphatidic acid (1,2-diacyl-sn-glycerol 3-phosphate) by esterifying an acyl-group to the sn-2 position of the glycerol backbone. Next, magnesium-dependent phosphatidate phosphatase catalyzes the conversion of phosphatidic acid into diacylglycerol. Last, the enzyme diacylglycerol O-acyltransferase synthesizes triacylglycerol from diacylglycerol and a fatty acyl-CoA.

References
PMID 18238778, PMID 21873652, PMID 16214399, PMID 8944226, PMID 24549054, PMID 7772607, PMID 14702039, PMID 17974005

Pathway: De Novo Triacylglycerol Biosynthesis TG(22:5(4Z,7Z,10Z,13Z,16Z)/20:4(8Z,11Z,14Z,17Z)/20:5(5Z,8Z,11Z,14Z,17Z)) (SMP0025602, PW026477)